# Metabolic pathways - Pleurodeles waltl (Iberian ribbed newt) (part 9 of 12)
KEGG pathway pwl01100
Organism: Pleurodeles waltl (Iberian ribbed newt) (Eukaryotes > Animals > Amphibians > Caudata)
Projected from a reference pathway through KEGG orthologs, so not all of it need apply to this organism.

## Further reactions
* Tryptamine <=> Indole-3-acetaldehyde. Tryptamine + H2O + Oxygen <=> Indole-3-acetaldehyde + Ammonia + Hydrogen peroxide (R02173, EC 1.4.3.22, 1.4.3.4). Catalysed by monoamine oxidase: 138249943; diamine oxidase: AOC1 (138261629).
* Pregnenolone <=> 3beta-Hydroxypregn-5-en-20-one sulfate. Pregnenolone + Sulfate <=> 3beta-Hydroxypregn-5-en-20-one sulfate + H2O (R08942, EC 3.1.6.2). Catalysed by steryl-sulfatase: 138249540.
* 17alpha-Hydroxyprogesterone <=> Androstenedione. 17alpha-Hydroxyprogesterone + [Reduced NADPH---hemoprotein reductase] + Oxygen <=> Androstenedione + Acetate + [Oxidized NADPH---hemoprotein reductase] + H2O (R08518, EC 1.14.14.32). Catalysed by steroid 17alpha-monooxygenase / 17alpha-hydroxyprogesterone deacetylase: CYP17A1.
* Androstenedione <=> 11beta-Hydroxyandrost-4-ene-3,17-dione. 2 Reduced adrenal ferredoxin + Androstenedione + Oxygen + 2 H+ <=> 11beta-Hydroxyandrost-4-ene-3,17-dione + 2 Oxidized adrenal ferredoxin + H2O (R02725, EC 1.14.15.4). Catalysed by steroid 11beta-monooxygenase: 138274973.
* 11beta-Hydroxyandrost-4-ene-3,17-dione <=> Adrenosterone. 11beta-Hydroxyandrost-4-ene-3,17-dione + NADP+ <=> Adrenosterone + NADPH + H+ (R04758, EC 1.1.1.146). Catalysed by corticosteroid 11-beta-dehydrogenase isozyme 1: HSD11B1L, HSD11B1.
* Androstenedione <=> 5alpha-Androstane-3,17-dione. 5alpha-Androstane-3,17-dione + NADP+ <=> Androstenedione + NADPH + H+ (R10242, EC 1.3.1.22). Catalysed by 3-oxo-5-alpha-steroid 4-dehydrogenase 1: SRD5A1; 3-oxo-5-alpha-steroid 4-dehydrogenase 2: SRD5A2; 3-oxo-5-alpha-steroid 4-dehydrogenase 3 / polyprenol reductase: SRD5A3.
* 5alpha-Androstane-3,17-dione <=> Dihydrotestosterone. 5alpha-Androstane-3,17-dione + NADPH + H+ <=> Dihydrotestosterone + NADP+ (R13220, EC 1.1.1.64). Catalysed by testosterone 17beta-dehydrogenase (NADP+): HSD17B3.
* Androsterone <=> 5alpha-Androstane-3,17-dione. Androsterone + NAD+ <=> 5alpha-Androstane-3,17-dione + NADH + H+ (R02476, EC 1.1.1.357, 1.1.1.50, 1.1.1.-). Catalysed by 3alpha-hydroxysteroid 3-dehydrogenase / chlordecone reductase: 138287511, 138287512; 11-cis-retinol dehydrogenase / 3alpha-hydroxysteroid dehydrogenase: RDH5.
* Androsterone <=> 5alpha-Androstane-3,17-dione. Androsterone + NADP+ <=> 5alpha-Androstane-3,17-dione + NADPH + H+ (R02477, EC 1.1.1.357, 1.1.1.50). Catalysed by 3alpha-hydroxysteroid 3-dehydrogenase / chlordecone reductase: 138287511, 138287512.
* Progesterone <=> 20alpha-Hydroxy-4-pregnen-3-one. 20alpha-Hydroxy-4-pregnen-3-one + NAD+ <=> Progesterone + NADH + H+ (R02207, EC 1.1.1.149). Catalysed by 20alpha/3alpha-hydroxysteroid dehydrogenase / dihydrodiol dehydrogenase: 138287510.
* Progesterone <=> 20alpha-Hydroxy-4-pregnen-3-one. 20alpha-Hydroxy-4-pregnen-3-one + NADP+ <=> Progesterone + NADPH + H+ (R02209, EC 1.1.1.149). Catalysed by 20alpha/3alpha-hydroxysteroid dehydrogenase / dihydrodiol dehydrogenase: 138287510.
* 5beta-Pregnane-3,20-dione <=> Pregnanolone. Pregnanolone + NAD+ <=> 5beta-Pregnane-3,20-dione + NADH + H+ (R04845, EC 1.1.1.50). Catalysed by 3alpha-hydroxysteroid 3-dehydrogenase / chlordecone reductase: 138287511, 138287512.
* 5beta-Pregnane-3,20-dione <=> Pregnanolone. Pregnanolone + NADP+ <=> 5beta-Pregnane-3,20-dione + NADPH + H+ (R04846, EC 1.1.1.50). Catalysed by 3alpha-hydroxysteroid 3-dehydrogenase / chlordecone reductase: 138287511, 138287512.
* Progesterone <=> 11beta-Hydroxyprogesterone. Progesterone + 2 Reduced ferredoxin + Oxygen + 2 H+ <=> 11beta-Hydroxyprogesterone + 2 Oxidized ferredoxin + H2O (R02218, EC 1.14.15.4). Catalysed by steroid 11beta-monooxygenase: 138274973.
* 11beta-Hydroxyprogesterone <=> Corticosterone. 11beta-Hydroxyprogesterone + [Reduced NADPH---hemoprotein reductase] + Oxygen <=> Corticosterone + [Oxidized NADPH---hemoprotein reductase] + H2O (R03849, EC 1.14.14.16). Catalysed by steroid 21-monooxygenase: CYP21A2.
* Dehydroepiandrosterone <=> Dehydroepiandrosterone sulfate. Dehydroepiandrosterone sulfate + H2O <=> Dehydroepiandrosterone + Sulfate (R03404, EC 3.1.6.2). Catalysed by steryl-sulfatase: 138249540.
* Estrone <=> Estradiol-17beta. Estradiol-17beta + NAD+ <=> Estrone + NADH + H+ (R02352, EC 1.1.1.62). Catalysed by 17beta-estradiol 17-dehydrogenase: HSD17B1 (138299454); 17beta-estradiol 17-dehydrogenase / very-long-chain 3-oxoacyl-CoA reductase: HSD17B12 (138283750), 138300560; 17beta-estradiol 17-dehydrogenase / 3alpha(17beta)-hydroxysteroid dehydrogenase (NAD+): HSD17B2; 17beta-estradiol 17-dehydrogenase / 3alpha(17beta)-hydroxysteroid dehydrogenase (NAD+) / 3-oxoacyl-[acyl-carrier protein] reductase alpha subunit: HSD17B8; 17beta-estradiol 17-dehydrogenase / 3beta-hydroxysteroid 3-dehydrogenase: HSD17B7.
* Estradiol-17beta <=> 19-Oxotestosterone. 19-Oxotestosterone + Oxygen + [Reduced NADPH---hemoprotein reductase] <=> Estradiol-17beta + Formate + [Oxidized NADPH---hemoprotein reductase] + H2O (R03087, EC 1.14.14.14). Catalysed by aromatase: CYP19A1.
* 19-Oxotestosterone <=> 19-Hydroxytestosterone. 19-Hydroxytestosterone + [Reduced NADPH---hemoprotein reductase] + Oxygen <=> 19-Oxotestosterone + [Oxidized NADPH---hemoprotein reductase] + 2 H2O (R04761, EC 1.14.14.14). Catalysed by aromatase: CYP19A1.
* 19-Hydroxytestosterone <=> Testosterone. Testosterone + [Reduced NADPH---hemoprotein reductase] + Oxygen <=> 19-Hydroxytestosterone + [Oxidized NADPH---hemoprotein reductase] + H2O (R02501, EC 1.14.14.14). Catalysed by aromatase: CYP19A1.
* Testosterone <=> Androstenediol. Testosterone + H+ + NADH <=> Androstenediol + NAD+ (R02499, EC 1.1.1.145, 5.3.3.1). Catalysed by 3beta-hydroxy-Delta5-steroid dehydrogenase / steroid Delta-isomerase: HSD3B1.
* Estriol <=> 16alpha-Hydroxyestrone. Estriol + NAD+ <=> 16alpha-Hydroxyestrone + NADH + H+ (R04681, EC 1.1.1.62). Catalysed by 17beta-estradiol 17-dehydrogenase: HSD17B1; 17beta-estradiol 17-dehydrogenase / very-long-chain 3-oxoacyl-CoA reductase: HSD17B12, 138300560; 17beta-estradiol 17-dehydrogenase / 3alpha(17beta)-hydroxysteroid dehydrogenase (NAD+): HSD17B2; 17beta-estradiol 17-dehydrogenase / 3alpha(17beta)-hydroxysteroid dehydrogenase (NAD+) / 3-oxoacyl-[acyl-carrier protein] reductase alpha subunit: HSD17B8; 17beta-estradiol 17-dehydrogenase / 3beta-hydroxysteroid 3-dehydrogenase: HSD17B7.
* Estriol <=> 16alpha-Hydroxyestrone. Estriol + NADP+ <=> 16alpha-Hydroxyestrone + NADPH + H+ (R04682, EC 1.1.1.62). Catalysed by 17beta-estradiol 17-dehydrogenase: HSD17B1; 17beta-estradiol 17-dehydrogenase / very-long-chain 3-oxoacyl-CoA reductase: HSD17B12, 138300560; 17beta-estradiol 17-dehydrogenase / 3alpha(17beta)-hydroxysteroid dehydrogenase (NAD+): HSD17B2; 17beta-estradiol 17-dehydrogenase / 3alpha(17beta)-hydroxysteroid dehydrogenase (NAD+) / 3-oxoacyl-[acyl-carrier protein] reductase alpha subunit: HSD17B8; 17beta-estradiol 17-dehydrogenase / 3beta-hydroxysteroid 3-dehydrogenase: HSD17B7.
* Estrone <=> Estradiol-17beta. Estradiol-17beta + NADP+ <=> Estrone + NADPH + H+ (R02353, EC 1.1.1.62). Catalysed by 17beta-estradiol 17-dehydrogenase: HSD17B1; 17beta-estradiol 17-dehydrogenase / very-long-chain 3-oxoacyl-CoA reductase: HSD17B12, 138300560; 17beta-estradiol 17-dehydrogenase / 3alpha(17beta)-hydroxysteroid dehydrogenase (NAD+): HSD17B2; 17beta-estradiol 17-dehydrogenase / 3alpha(17beta)-hydroxysteroid dehydrogenase (NAD+) / 3-oxoacyl-[acyl-carrier protein] reductase alpha subunit: HSD17B8; 17beta-estradiol 17-dehydrogenase / 3beta-hydroxysteroid 3-dehydrogenase: HSD17B7.
* Thymine <=> Thymidine. Thymidine + Orthophosphate <=> Thymine + 2-Deoxy-D-ribose 1-phosphate (R01570, EC 2.4.2.4). Catalysed by thymidine phosphorylase: TYMP (138288156).
* Thymidine <=> dTMP. ATP + Thymidine <=> ADP + dTMP (R01567, EC 2.7.1.21). Catalysed by thymidine kinase: TK2 (138267912).
* dTMP <=> dTDP. dTDP + H2O <=> dTMP + Orthophosphate (R02092, EC 3.6.1.5). Catalysed by apyrase: 138301185.
* dTDP <=> dTTP. dTTP + H2O <=> dTDP + Orthophosphate (R02095, EC 3.6.1.5). Catalysed by apyrase: 138301185.
* dTTP <=> dTMP. dTTP + H2O <=> dTMP + Diphosphate (R11323, EC 3.6.1.9, 3.6.1.-). Catalysed by ectonucleotide pyrophosphatase/phosphodiesterase family member 1/3: ENPP3, ENPP1; putative bifunctional nucleoside triphosphate pyrophosphatase / methyltransferase: ASMTL.
* Thymidine <=> dTMP. dTMP + H2O <=> Thymidine + Orthophosphate (R01569, EC 3.1.3.5, 3.1.3.89). Catalysed by 5'-nucleotidase: NT5C, NT5M, 138266018, 138284418, NT5C1A, NT5C1B, NT5C2; 5'-deoxynucleotidase: HDDC2; 5'-nucleotidase: NT5E.
* Thomsen-Friedenreich antigen <=> Sialyl T antigen. CMP-N-acetylneuraminate + Thomsen-Friedenreich antigen <=> CMP + Sialyl T antigen (R05913, EC 2.4.3.4). Catalysed by beta-galactoside alpha-2,3-sialyltransferase (sialyltransferase 4A): ST3GAL1 (138282840); beta-galactoside alpha-2,3-sialyltransferase (sialyltransferase 4B): ST3GAL2 (138268124).
* Sialyl T antigen <=> (Gal)1 (GalNAc)1 (Neu5Ac)2 (Ser/Thr)1. CMP-N-acetylneuraminate + Sialyl T antigen <=> CMP + G00027 (R05914, EC 2.4.3.3, 2.4.3.7). Catalysed by N-acetylgalactosaminide alpha-2,6-sialyltransferase (sialyltransferase 7C): ST6GALNAC3 (138293179); N-acetylgalactosaminide alpha-2,6-sialyltransferase (sialyltransferase 7D): ST6GALNAC4 (138299028); alpha-N-acetylgalactosaminide alpha-2,6-sialyltransferase (sialyltransferase 7B): 138245813, 138245814, ST6GALNAC2 (138246055).
* Biotin <=> Biotinyl-5'-AMP. ATP + Biotin <=> Diphosphate + Biotinyl-5'-AMP (R01074, EC 6.3.4.10, 6.3.4.11, 6.3.4.15, 6.3.4.9). Catalysed by biotin---protein ligase: HLCS (138248704).
* Biotinyl-5'-AMP <=> Holo-[carboxylase]. Biotinyl-5'-AMP + Apo-[carboxylase] <=> AMP + Holo-[carboxylase] (R05145, EC 6.3.4.10, 6.3.4.11, 6.3.4.15, 6.3.4.9). Catalysed by biotin---protein ligase: HLCS.
* HCO3- <=> CO2. HCO3- + H+ <=> CO2 + H2O (R10092, EC 4.2.1.1). Catalysed by carbonic anhydrase: CA3 (138282637), CA12 (138283855); carbonic anhydrase 2: 138282639; carbonic anhydrase 4: CA4 (138286378), 138304408.
* Starch <=> alpha-D-Glucose. Starch + H2O <=> D-Glucose + Starch (R01790, EC 3.2.1.3). Catalysed by maltase-glucoamylase: SI.
* Starch <=> Dextrin. Starch <=> Dextrin + Maltose (R02112, EC 3.2.1.1). Catalysed by alpha-amylase: 138293277.
* Maltodextrin <=> Maltose. Maltodextrin + H2O <=> Maltose (R11262, EC 3.2.1.1). Catalysed by alpha-amylase: 138293277.
* Maltose <=> D-Glucose. Maltose + H2O <=> 2 D-Glucose (R00028, EC 3.2.1.20). Catalysed by alpha-glucosidase: 138288300; maltase-glucoamylase: SI; lysosomal alpha-glucosidase: GAA; neutral alpha-glucosidase C: GANC.
* S-Adenosyl-L-homocysteine <=> S-Adenosyl-L-methionine. S-Adenosyl-L-methionine + Glycine <=> S-Adenosyl-L-homocysteine + Sarcosine (R00367, EC 2.1.1.20). Catalysed by glycine N-methyltransferase: GNMT (138296916).
* 6-Pyruvoyltetrahydropterin <=> 6-Lactoyl-5,6,7,8-tetrahydropterin. 6-Lactoyl-5,6,7,8-tetrahydropterin + NADP+ <=> 6-Pyruvoyltetrahydropterin + NADPH + H+ (R04285, EC 1.1.1.21). Catalysed by aldehyde reductase: 138287478.
* 6-Lactoyl-5,6,7,8-tetrahydropterin <=> Tetrahydrobiopterin. Tetrahydrobiopterin + NADP+ <=> 6-Lactoyl-5,6,7,8-tetrahydropterin + NADPH + H+ (R01813, EC 1.1.1.153). Catalysed by sepiapterin reductase: SPR.
* Tetrahydrobiopterin <=> Dihydrobiopterin. Dihydrobiopterin + NADH + H+ <=> Tetrahydrobiopterin + NAD+ (R01793, EC 1.5.1.34). Catalysed by dihydropteridine reductase: QDPR (138248582).
* 7,8-Dihydrobiopterin <=> Sepiapterin. 7,8-Dihydrobiopterin + NADP+ <=> Sepiapterin + NADPH + H+ (R02975, EC 1.1.1.153). Catalysed by sepiapterin reductase: SPR.
* Tetrahydrobiopterin <=> Dihydrobiopterin. Dihydrobiopterin + NADPH + H+ <=> Tetrahydrobiopterin + NADP+ (R01794, EC 1.5.1.34). Catalysed by dihydropteridine reductase: QDPR.
* Tetrahydrobiopterin <=> 4a-Hydroxytetrahydrobiopterin. L-Phenylalanine + Tetrahydrobiopterin + Oxygen <=> L-Tyrosine + 4a-Hydroxytetrahydrobiopterin (R07211, EC 1.14.16.1). Catalysed by phenylalanine-4-hydroxylase: PAH.
* 4a-Hydroxytetrahydrobiopterin <=> Dihydrobiopterin. 4a-Hydroxytetrahydrobiopterin <=> Dihydrobiopterin + H2O (R04734, EC 4.2.1.96). Catalysed by 4a-hydroxytetrahydrobiopterin dehydratase: PCBD2 (138245553), PCBD1 (138300798).
* Tetrahydrobiopterin <=> 4a-Hydroxytetrahydrobiopterin. L-Tryptophan + Tetrahydrobiopterin + Oxygen <=> 5-Hydroxy-L-tryptophan + 4a-Hydroxytetrahydrobiopterin (R07213, EC 1.14.16.4). Catalysed by tryptophan 5-monooxygenase: TPH1, TPH2.
* Tetrahydrobiopterin <=> 6-(1'-Hydroxy-2'-oxopropyl)-tetrahydropterin. Tetrahydrobiopterin + NADP+ <=> 6-(1'-Hydroxy-2'-oxopropyl)-tetrahydropterin + NADPH + H+ (R11764, EC 1.1.1.21). Catalysed by aldehyde reductase: 138287478.
* 6-(1'-Hydroxy-2'-oxopropyl)-tetrahydropterin <=> 6-Pyruvoyltetrahydropterin. 6-(1'-Hydroxy-2'-oxopropyl)-tetrahydropterin + NADP+ <=> 6-Pyruvoyltetrahydropterin + NADPH + H+ (R11763, EC 1.1.1.153). Catalysed by sepiapterin reductase: SPR.
* Naringenin <=> Naringenin 7-O-beta-D-glucoside. Naringenin 7-O-beta-D-glucoside + H2O <=> Naringenin + beta-D-Glucose (R13081, EC 3.2.1.21). Catalysed by beta-glucosidase: 138284728; beta-glucosidase: 138248423.
* N-Acetylneuraminate <=> N-Acetyl-D-mannosamine. N-Acetylneuraminate <=> N-Acetyl-D-mannosamine + Pyruvate (R01811, EC 4.1.3.3). Catalysed by N-acetylneuraminate lyase: NPL (138293060).
* Tyramine <=> 4-Hydroxyphenylacetaldehyde. Tyramine + H2O + Oxygen <=> 4-Hydroxyphenylacetaldehyde + Ammonia + Hydrogen peroxide (R02382, EC 1.4.3.4). Catalysed by monoamine oxidase: 138249943.
* Very-long-chain acyl-CoA <=> Very-long-chain trans-2,3-dehydroacyl-CoA. Very-long-chain acyl-CoA + NADP+ <=> Very-long-chain trans-2,3-dehydroacyl-CoA + NADPH + H+ (R10828, EC 1.3.1.93). Catalysed by very-long-chain enoyl-CoA reductase: TECR (138292861), 138293864.
* (S)-4-Hydroxymandelonitrile <=> Dhurrin. Dhurrin + H2O <=> (S)-4-Hydroxymandelonitrile + beta-D-Glucose (R10035, EC 3.2.1.21). Catalysed by beta-glucosidase: 138284728; beta-glucosidase: 138248423.
* Sphinganine <=> Sphinganine 1-phosphate. ATP + Sphinganine <=> ADP + Sphinganine 1-phosphate (R02976, EC 2.7.1.91). Catalysed by sphingosine kinase: SPHK1, SPHK2.
* Sphinganine 1-phosphate <=> Ethanolamine phosphate. Sphinganine 1-phosphate <=> Ethanolamine phosphate + Hexadecanal (R02464, EC 4.1.2.27). Catalysed by sphinganine-1-phosphate aldolase: SGPL1.
* Sphinganine <=> Dihydroceramide. Dihydroceramide + H2O <=> Fatty acid + Sphinganine (R06518, EC 3.5.1.23). Catalysed by dihydroceramidase: ACER3 (138249795); acid ceramidase: ASAH1; neutral ceramidase: ASAH2.
* Sphinganine <=> Sphinganine 1-phosphate. Sphinganine 1-phosphate + H2O <=> Sphinganine + Orthophosphate (R06520, EC 3.1.3.4). Catalysed by phospholipid phosphatase: PLPP2, PLPP1, 138292067, PLPP3; sphingosine-1-phosphate phosphatase 1: SGPP1 (138259545); sphingosine-1-phosphate phosphotase 2: SGPP2 (138265604).
* Phytosphingosine <=> Phytoceramide. Phytoceramide + H2O <=> Fatty acid + Phytosphingosine (R06528, EC 3.5.1.23). Catalysed by acid ceramidase: ASAH1; neutral ceramidase: ASAH2.
* N-Acylsphingosine <=> Ceramide 1-phosphate. ATP + N-Acylsphingosine <=> ADP + Ceramide 1-phosphate (R01495, EC 2.7.1.138). Catalysed by ceramide kinase: 138260858, CERK (138288291).
* N-Acylsphingosine <=> Sphingosine. Acyl-CoA + Sphingosine <=> CoA + N-Acylsphingosine (R01496, EC 2.3.1.291, 2.3.1.297, 2.3.1.298, 2.3.1.299). Catalysed by sphingoid base N-stearoyltransferase: CERS1; sphingoid base N-palmitoyltransferase: CERS6, CERS5; very-long-chain ceramide synthase: 138267580, CERS2; very-long-chain ceramide synthase / ultra-long-chain ceramide synthase: CERS3.
* Sphingosine <=> Psychosine. UDP-alpha-D-galactose + Sphingosine <=> UDP + Psychosine (R01928, EC 2.4.1.47). Catalysed by ceramide galactosyltransferase: UGT8.
* Sphingosine <=> Sphingosine 1-phosphate. Sphingosine 1-phosphate + H2O <=> Sphingosine + Orthophosphate (R06521, EC 3.1.3.4). Catalysed by phospholipid phosphatase: PLPP2, PLPP1, 138292067, PLPP3; sphingosine-1-phosphate phosphatase 1: SGPP1; sphingosine-1-phosphate phosphotase 2: SGPP2.
* Sphingosine <=> Psychosine. Psychosine + H2O <=> D-Galactose + Sphingosine (R13179, EC 3.2.1.46). Catalysed by galactosylceramidase: GALC (138260037).
* N-Acylsphingosine <=> Glucosylceramide. Glucosylceramide + H2O <=> D-Glucose + N-Acylsphingosine (R01498, EC 3.2.1.45). Catalysed by glucosylceramidase: GBA1 (138268609); non-lysosomal glucosylceramidase: GBA2 (138252019).
* N-Acylsphingosine <=> Sphingomyelin. Sphingomyelin + H2O <=> N-Acylsphingosine + Choline phosphate (R02541, EC 3.1.4.12). Catalysed by sphingomyelin phosphodiesterase: SMPD1 (138249691); sphingomyelin phosphodiesterase 2: SMPD2 (138299998); sphingomyelin phosphodiesterase 3: 138252759, SMPD3 (138267954); sphingomyelin phosphodiesterase 4: SMPD4 (138266383); ectonucleotide pyrophosphatase/phosphodiesterase family member 7: ENPP7 (138245789), 138260762.
* N-Acylsphingosine <=> Galactosylceramide. Galactosylceramide + H2O <=> D-Galactose + N-Acylsphingosine (R03617, EC 3.2.1.46). Catalysed by galactosylceramidase: GALC.
* Galactosylceramide <=> GM4. Galactosylceramide + N-Acetylneuraminate <=> GM4 + H2O (R04018, EC 3.2.1.18). Catalysed by sialidase-2/3/4: NEU3 (138249752), 138249753, NEU2 (138265107), NEU4 (138265684).
* Galactosylceramide <=> Sulfatide. Sulfatide + H2O <=> Galactosylceramide + Sulfate (R04856, EC 3.1.6.8). Catalysed by arylsulfatase A: 138288162, 138293756.
* N-Acylsphingosine <=> Ceramide 1-phosphate. Ceramide 1-phosphate + H2O <=> N-Acylsphingosine + Orthophosphate (R06522, EC 3.1.3.4). Catalysed by phospholipid phosphatase: PLPP2, PLPP1, 138292067, PLPP3; sphingosine-1-phosphate phosphatase 1: SGPP1; sphingosine-1-phosphate phosphotase 2: SGPP2.
* N-Acylsphingosine <=> Sphingomyelin. N-Acylsphingosine + Phosphatidylcholine <=> Sphingomyelin + 1,2-Diacyl-sn-glycerol (R08969, EC 2.7.8.27). Catalysed by sphingomyelin synthase / ceramide phosphoethanolamine synthase / phosphatidylethanolamine phospholipase C: SGMS1 (138300476).
* S-(Hydroxymethyl)glutathione <=> S-Formylglutathione. S-(Hydroxymethyl)glutathione + NAD+ <=> S-Formylglutathione + NADH + H+ (R06983, EC 1.1.1.284). Catalysed by S-(hydroxymethyl)glutathione dehydrogenase / alcohol dehydrogenase: 138299780.
* S-Formylglutathione <=> Formate. S-Formylglutathione + H2O <=> Formate + Glutathione (R00527, EC 3.1.2.12). Catalysed by S-formylglutathione hydrolase: ESD (138250468).
* (GlcNAc)2 (Man)5 (Asn)1 <=> (GlcNAc)3 (Man)5 (Asn)1. UDP-N-acetyl-D-glucosamine + G00012 <=> UDP + G00013 (R05983, EC 2.4.1.101). Catalysed by alpha-1,3-mannosyl-glycoprotein beta-1,2-N-acetylglucosaminyltransferase: MGAT1 (138299214).
* Molybdoenzyme molybdenum cofactor <=> Thio-molybdenum cofactor. Molybdoenzyme molybdenum cofactor + L-Cysteine + Reduced acceptor + H+ <=> Thio-molybdenum cofactor + L-Alanine + H2O + Acceptor (R11583, EC 2.8.1.9). Catalysed by molybdenum cofactor sulfurtransferase: 138280770, MOCOS (138280797).
* Dopamine <=> 3,4-Dihydroxyphenylacetaldehyde. Dopamine + H2O + Oxygen <=> 3,4-Dihydroxyphenylacetaldehyde + Ammonia + Hydrogen peroxide (R04300, EC 1.4.3.4). Catalysed by monoamine oxidase: 138249943.
* Dopamine <=> 3-Methoxytyramine. S-Adenosyl-L-methionine + Dopamine <=> S-Adenosyl-L-homocysteine + 3-Methoxytyramine (R04301, EC 2.1.1.6). Catalysed by catechol O-methyltransferase: 138260995.
* 3-Methoxytyramine <=> 3-Methoxy-4-hydroxyphenylacetaldehyde. 3-Methoxytyramine + H2O + Oxygen <=> 3-Methoxy-4-hydroxyphenylacetaldehyde + Hydrogen peroxide + Ammonia (R04890, EC 1.4.3.4). Catalysed by monoamine oxidase: 138249943.
* Homovanillate <=> 3,4-Dihydroxyphenylacetate. S-Adenosyl-L-methionine + 3,4-Dihydroxyphenylacetate <=> S-Adenosyl-L-homocysteine + Homovanillate (R03304, EC 2.1.1.6). Catalysed by catechol O-methyltransferase: 138260995.
* gamma-L-Glutamyl-L-cysteine <=> 5-Oxoproline + L-Cysteine (R02743, EC 4.3.2.9). Catalysed by gamma-glutamylcyclotransferase: GGCT (138262155).
* 5-Oxoproline <=> L-Glutamate. ATP + 5-Oxoproline + 2 H2O <=> ADP + Orthophosphate + L-Glutamate (R00251, EC 3.5.2.9). Catalysed by 5-oxoprolinase (ATP-hydrolysing): OPLAH (138282939).
* Propanoate <=> Propanoyl-CoA. ATP + Propanoate + CoA <=> AMP + Diphosphate + Propanoyl-CoA (R00925, EC 6.2.1.1, 6.2.1.17). Catalysed by acetyl-CoA synthetase: 138260219, ACSS2, ACSS1; propionyl-CoA synthetase: ACSS3 (138287852).
* D-Tagatose 6-phosphate <=> D-Tagatose 1,6-bisphosphate. D-Tagatose 6-phosphate + ATP <=> D-Tagatose 1,6-bisphosphate + ADP (R03236, EC 2.7.1.11). Catalysed by 6-phosphofructokinase 1: PFKP, PFKL, 138292322.
* D-Tagatose 6-phosphate <=> D-Tagatose 1,6-bisphosphate. CTP + D-Tagatose 6-phosphate <=> CDP + D-Tagatose 1,6-bisphosphate (R03237, EC 2.7.1.11). Catalysed by 6-phosphofructokinase 1: PFKP, PFKL, 138292322.
* D-Tagatose 6-phosphate <=> D-Tagatose 1,6-bisphosphate. UTP + D-Tagatose 6-phosphate <=> UDP + D-Tagatose 1,6-bisphosphate (R03238, EC 2.7.1.11). Catalysed by 6-phosphofructokinase 1: PFKP, PFKL, 138292322.
* D-Tagatose 6-phosphate <=> D-Tagatose 1,6-bisphosphate. ITP + D-Tagatose 6-phosphate <=> IDP + D-Tagatose 1,6-bisphosphate (R03239, EC 2.7.1.11). Catalysed by 6-phosphofructokinase 1: PFKP, PFKL, 138292322.
* D-myo-Inositol 1,4,5-trisphosphate <=> 1D-myo-Inositol 1,4-bisphosphate. D-myo-Inositol 1,4,5-trisphosphate + H2O <=> 1D-myo-Inositol 1,4-bisphosphate + Orthophosphate (R03394, EC 3.1.3.56). Catalysed by inositol polyphosphate 5-phosphatase INPP5A: 138265903, INPP5A; inositol polyphosphate 5-phosphatase INPP5J/K: INPP5J, INPP5K.
* 1D-myo-Inositol 1,4-bisphosphate <=> myo-Inositol 4-phosphate. 1D-myo-Inositol 1,4-bisphosphate + H2O <=> myo-Inositol 4-phosphate + Orthophosphate (R03393, EC 3.1.3.57). Catalysed by inositol polyphosphate 1-phosphatase: INPP1.
* myo-Inositol 4-phosphate <=> myo-Inositol. myo-Inositol 4-phosphate + H2O <=> myo-Inositol + Orthophosphate (R01186, EC 3.1.3.25). Catalysed by myo-inositol-1(or 4)-monophosphatase: IMPA1.
* D-myo-Inositol 1,4,5-trisphosphate <=> 1D-myo-Inositol 1,3,4,5-tetrakisphosphate. 1D-myo-Inositol 1,3,4,5-tetrakisphosphate + H2O <=> D-myo-Inositol 1,4,5-trisphosphate + Orthophosphate (R03434, EC 3.1.3.62). Catalysed by multiple inositol-polyphosphate phosphatase / 2,3-bisphosphoglycerate 3-phosphatase: MINPP1.
* 1D-myo-Inositol 1,3,4,5-tetrakisphosphate <=> 1D-myo-Inositol 1,3,4-trisphosphate. ATP + 1D-myo-Inositol 1,3,4-trisphosphate <=> ADP + 1D-myo-Inositol 1,3,4,5-tetrakisphosphate (R03428, EC 2.7.1.159). Catalysed by inositol-1,3,4-trisphosphate 5/6-kinase / inositol-tetrakisphosphate 1-kinase: 138259284, ITPK1.
* D-myo-Inositol 1,4,5-trisphosphate <=> 1D-myo-Inositol 1,4,5,6-tetrakisphosphate. ATP + D-myo-Inositol 1,4,5-trisphosphate <=> ADP + 1D-myo-Inositol 1,4,5,6-tetrakisphosphate (R05800, EC 2.7.1.151). Catalysed by inositol-polyphosphate multikinase: IPMK.
* 1D-myo-Inositol 1,4,5,6-tetrakisphosphate <=> 1D-myo-Inositol 1,3,4,5,6-pentakisphosphate. ATP + 1D-myo-Inositol 1,4,5,6-tetrakisphosphate <=> ADP + 1D-myo-Inositol 1,3,4,5,6-pentakisphosphate (R05801, EC 2.7.1.151). Catalysed by inositol-polyphosphate multikinase: IPMK.
* Putrescine <=> 4-Aminobutyraldehyde. Putrescine + Oxygen + H2O <=> 4-Aminobutyraldehyde + Ammonia + Hydrogen peroxide (R01151, EC 1.4.3.22). Catalysed by diamine oxidase: AOC1.
* 4-Aminobutyraldehyde <=> 4-Aminobutanoate. 4-Aminobutyraldehyde + NADP+ + H2O <=> 4-Aminobutanoate + NADPH + H+ (R01986, EC 1.2.1.3). Catalysed by aldehyde dehydrogenase (NAD+): ALDH16A1, ALDH2, ALDH3A2, ALDH1B1; aldehyde dehydrogenase family 9 member A1: ALDH9A1; aldehyde dehydrogenase family 7 member A1: ALDH7A1.
* 4-Aminobutyraldehyde <=> 4-Aminobutanoate. 4-Aminobutyraldehyde + NAD+ + H2O <=> 4-Aminobutanoate + NADH + H+ (R02549, EC 1.2.1.3). Catalysed by aldehyde dehydrogenase (NAD+): ALDH16A1, ALDH2, ALDH3A2, ALDH1B1; aldehyde dehydrogenase family 9 member A1: ALDH9A1; aldehyde dehydrogenase family 7 member A1: ALDH7A1.
* Spermidine <=> Spermine. S-Adenosylmethioninamine + Spermidine <=> 5'-Methylthioadenosine + Spermine (R02869, EC 2.5.1.22). Catalysed by spermine synthase: SMS (138250187).
* 5-Hydroxy-L-tryptophan <=> 5-Hydroxy-N-formylkynurenine. 5-Hydroxy-L-tryptophan + Oxygen <=> 5-Hydroxy-N-formylkynurenine (R02702, EC 1.13.11.52). Catalysed by indoleamine 2,3-dioxygenase: 138265923.
* L-Noradrenaline <=> 3,4-Dihydroxymandelaldehyde. L-Noradrenaline + H2O + Oxygen <=> 3,4-Dihydroxymandelaldehyde + Ammonia + Hydrogen peroxide (R02532, EC 1.4.3.4). Catalysed by monoamine oxidase: 138249943.
* 3,4-Dihydroxymandelaldehyde <=> L-Adrenaline. L-Adrenaline + H2O + Oxygen <=> 3,4-Dihydroxymandelaldehyde + Methylamine + Hydrogen peroxide (R02919, EC 1.4.3.4). Catalysed by monoamine oxidase: 138249943.
* L-Adrenaline <=> L-Metanephrine. S-Adenosyl-L-methionine + L-Adrenaline <=> S-Adenosyl-L-homocysteine + L-Metanephrine (R02920, EC 2.1.1.6). Catalysed by catechol O-methyltransferase: 138260995.
* L-Metanephrine <=> 3-Methoxy-4-hydroxyphenylglycolaldehyde. L-Metanephrine + H2O + Oxygen <=> 3-Methoxy-4-hydroxyphenylglycolaldehyde + Hydrogen peroxide + Methylamine (R04894, EC 1.4.3.4). Catalysed by monoamine oxidase: 138249943.
* 3,4-Dihydroxymandelaldehyde <=> 3,4-Dihydroxyphenylethyleneglycol. 3,4-Dihydroxyphenylethyleneglycol + NAD+ <=> 3,4-Dihydroxymandelaldehyde + NADH + H+ (R04880, EC 1.1.1.1). Catalysed by S-(hydroxymethyl)glutathione dehydrogenase / alcohol dehydrogenase: 138299780; alcohol dehydrogenase 4: 138299788.
* 3,4-Dihydroxyphenylethyleneglycol <=> 3-Methoxy-4-hydroxyphenylethyleneglycol. S-Adenosyl-L-methionine + 3,4-Dihydroxyphenylethyleneglycol <=> S-Adenosyl-L-homocysteine + 3-Methoxy-4-hydroxyphenylethyleneglycol (R04881, EC 2.1.1.6). Catalysed by catechol O-methyltransferase: 138260995.
* 3,4-Dihydroxymandelate <=> 3-Methoxy-4-hydroxymandelate. S-Adenosyl-L-methionine + 3,4-Dihydroxymandelate <=> S-Adenosyl-L-homocysteine + 3-Methoxy-4-hydroxymandelate (R04887, EC 2.1.1.6). Catalysed by catechol O-methyltransferase: 138260995.
* L-Noradrenaline <=> L-Normetanephrine. S-Adenosyl-L-methionine + L-Noradrenaline <=> S-Adenosyl-L-homocysteine + L-Normetanephrine (R02534, EC 2.1.1.6). Catalysed by catechol O-methyltransferase: 138260995.
* L-Normetanephrine <=> 3-Methoxy-4-hydroxyphenylglycolaldehyde. L-Normetanephrine + H2O + Oxygen <=> 3-Methoxy-4-hydroxyphenylglycolaldehyde + Ammonia + Hydrogen peroxide (R04893, EC 1.4.3.4). Catalysed by monoamine oxidase: 138249943.
* L-Glutamate 5-semialdehyde <=> L-Glutamate. L-Glutamate 5-semialdehyde + NAD+ + H2O <=> L-Glutamate + NADH + H+ (R00245, EC 1.2.1.88). Catalysed by 1-pyrroline-5-carboxylate dehydrogenase: ALDH4A1.
* 3'-Phosphoadenylyl sulfate <=> Adenylyl sulfate. 3'-Phosphoadenylyl sulfate + H2O <=> Adenylyl sulfate + Orthophosphate (R00508, EC 3.1.3.7). Catalysed by 3'(2'), 5'-bisphosphate nucleotidase: BPNT1 (138295518); Golgi-resident PAP phosphatase: BPNT2 (138282525).
* D-Galactose <=> Galactitol. D-Galactose + NADH + H+ <=> Galactitol + NAD+ (R01093, EC 1.1.1.21). Catalysed by aldehyde reductase: 138287478.
* D-Galactose <=> Galactitol. D-Galactose + NADPH + H+ <=> Galactitol + NADP+ (R01095, EC 1.1.1.21). Catalysed by aldehyde reductase: 138287478.
* UDP-alpha-D-galactose <=> Lactose. UDP-alpha-D-galactose + D-Glucose <=> UDP + Lactose (R00503, EC 2.4.1.22). Catalysed by beta-1,4-galactosyltransferase 1: 138266973, B4GALT1; beta-1,4-galactosyltransferase 2: B4GALT2.
* Lactose <=> alpha-D-Glucose + D-Galactose. Lactose + H2O <=> alpha-D-Glucose + D-Galactose (R01678, EC 3.2.1.108, 3.2.1.23). Catalysed by lactase-phlorizin hydrolase: LCT (138285309); beta-galactosidase: GLB1.
* Raffinose <=> Sucrose. Raffinose + H2O <=> D-Galactose + Sucrose (R01103, EC 3.2.1.22). Catalysed by alpha-galactosidase: GLA (138265624).
* Melibiose <=> D-Glucose. Melibiose + H2O <=> D-Galactose + D-Glucose (R01101, EC 3.2.1.22). Catalysed by alpha-galactosidase: GLA.
* D-Gal alpha 1->6D-Gal alpha 1->6D-Glucose <=> D-Galactose. D-Gal alpha 1->6D-Gal alpha 1->6D-Glucose + H2O <=> D-Galactose + Melibiose (R05549, EC 3.2.1.22). Catalysed by alpha-galactosidase: GLA.
* Raffinose <=> Stachyose. Stachyose + H2O <=> Raffinose + D-Galactose (R03634, EC 3.2.1.22). Catalysed by alpha-galactosidase: GLA.
* 1-Alkyl-2-acylglycerol <=> 1-Alkyl-2-acylglycerophosphoethanolamine. CDP-ethanolamine + 1-Alkyl-2-acylglycerol <=> CMP + 1-Alkyl-2-acylglycerophosphoethanolamine (R06364, EC 2.7.8.1). Catalysed by ethanolaminephosphotransferase: 138276821, SELENOI; choline/ethanolamine phosphotransferase: CEPT1.
* sn-Glycerol 3-phosphate <=> Glycerone phosphate. sn-Glycerol 3-phosphate + NAD+ <=> Glycerone phosphate + NADH + H+ (R00842, EC 1.1.1.8). Catalysed by glycerol-3-phosphate dehydrogenase (NAD+): GPD1L (138262176), 138284945, GPD1 (138292234).
* sn-Glycerol 3-phosphate <=> Glycerol. ATP + Glycerol <=> ADP + sn-Glycerol 3-phosphate (R00847, EC 2.7.1.30). Catalysed by glycerol kinase: 138293672.
* sn-Glycerol 3-phosphate <=> Glycerone phosphate. sn-Glycerol 3-phosphate + FAD <=> Glycerone phosphate + FADH2 (R00848, EC 1.1.5.3). Catalysed by glycerol-3-phosphate dehydrogenase: GPD2 (138285348).
* Acylglycerone phosphate <=> O-Alkylglycerone phosphate. Acylglycerone phosphate + Long-chain alcohol <=> O-Alkylglycerone phosphate + Long-chain acid anion (R04311, EC 2.5.1.26). Catalysed by alkyldihydroxyacetonephosphate synthase: AGPS (138285470).
* 1-Alkyl-2-acetyl-sn-glycerol <=> 2-Acetyl-1-alkyl-sn-glycero-3-phosphocholine. CDP-choline + 1-Alkyl-2-acetyl-sn-glycerol <=> CMP + 2-Acetyl-1-alkyl-sn-glycero-3-phosphocholine (R04321, EC 2.7.8.2). Catalysed by diacylglycerol cholinephosphotransferase: CHPT1; choline/ethanolamine phosphotransferase: CEPT1.
